1284663.3 (emmamglass/PATHGENN): Terpenoid backbone biosynthesis
Organism: Lactiplantibacillus plantarum ZJ316
14 reactions and 13 genes.
The model file names no subsystems; reactions are grouped by the subsystem or pathway that their identifiers have in BiGG, VMH, KEGG or MetaCyc, so a group may be only a fragment of its pathway.
Gene identifiers with a prefix, such as lpt:zj316_0626, appear to be sequence matches in KEGG and can belong to other species.

- 4--cytidine5-diphospho-2-C-methyl-D-erythritol + ATP <=> 2-phospho-4--cytidine5-diphospho-2-C-methyl-D-erythritol + ADP + H+ in the cytosol. Cdp-Me Kinase (EC 2.7.1.148), encoded by lpt:zj316_0626.
- 2-C-methyl-D-erythritol2-4-cyclodiphosphate + 2 Reducedferredoxin + 2 H+ <=> 1-Hydroxy-2-methyl-2-butenyl 4-diphosphate + 2 Oxidizedferredoxin + H2O in the cytosol. (E)-4-hydroxy-3-methylbut-2-en-1-yl-diphosphate:oxidized ferredoxin (EC 1.17.7.1), encoded by azz:DEW08_08080.
- NADH + H+ + 1-Hydroxy-2-methyl-2-butenyl 4-diphosphate => H2O + NAD + DMAPP in the cytosol. (E)-4-hydroxy-3-methylbut-2-en-1-yl diphosphate reductase (EC 1.17.1.2), encoded by sth:STH1670.
- DMAPP + Isopentenyldiphosphate => PPi + H+ + Geranyldiphosphate in the cytosol. (2E,6E)-farnesyl diphosphate synthetase (EC 2.5.1.1), encoded by lpl:lp_1602.
- Geranyldiphosphate + Isopentenyldiphosphate => Farnesyldiphosphate + PPi + H+ in the cytosol. (2E,6E)-farnesyl diphosphate synthase (EC 2.5.1.10), encoded by lpl:lp_1602.
- Isopentenyldiphosphate + Farnesyldiphosphate => Geranylgeranyl diphosphate + PPi + H+ in the cytosol. Trans,Trans-Farnesyl-Diphosphate:Isopentenyl-Diphosphate Farnesyltranstransferase (EC 2.5.1.29), encoded by lpl:lp_1602.
- 4 Isopentenyldiphosphate + Farnesyldiphosphate => all-trans-Heptaprenyl diphosphate + 4 PPi + 4 H+ in the cytosol. Heppp Synthase (EC 2.5.1.30), encoded by sth:STH903 or lpl:lp_1066 or lpl:lp_1134 or lpl:lp_1067.
- Isopentenyldiphosphate <=> DMAPP in the cytosol. Isopentenylpyrophosphate Isomerase (EC 5.3.3.2), encoded by lpl:lp_1732.
- NADPH + H+ + 1-Hydroxy-2-methyl-2-butenyl 4-diphosphate => H2O + NADP + Isopentenyldiphosphate in the cytosol. (E)-4-hydroxy-3-methylbut-2-en-1-yl diphosphate reductase (EC 1.17.1.2), encoded by sth:STH1670.
- trans,trans,cis-Geranylgeranyl diphosphate + 7 Isopentenyldiphosphate => 7 PPi + 7 H+ + Bactoprenyl diphosphate in the cytosol. Di-Trans,Poly-Cis-Decaprenyl-Diphosphate:Isopentenyl-Diphosphate (EC 2.5.1.31), encoded by lpl:lp_2051.
- Mevalonic acid + 2 NAD + CoA <=> 2 NADH + 2 H+ + HMG-CoA in the cytosol. Hydroxymethylglutaryl-Coa Reductase (EC 1.1.1.88), encoded by lpt:zj316_0610.
- ATP + Mevalonic acid <=> 5-phosphomevalonate + ADP + H+ in the cytosol. ATP:(R)-mevalonate 5-phosphotransferase (EC 2.7.1.36), no gene assigned.
- 5-phosphomevalonate + ATP + H+ <=> ADP + 5-diphosphomevalonate in the cytosol. Atp:(R)-5-Phosphomevalonate Phosphotransferase (EC 2.7.4.2), encoded by lpt:zj316_1725.
- 5-diphosphomevalonate + ATP => Isopentenyldiphosphate + Phosphate + CO2 + ADP in the cytosol. Atp:(R)-5-Diphosphomevalonate Carboxy-Lyase (Adding Atp; Isopentenyl-Diphosphate-Forming) (EC 4.1.1.33), encoded by lpj:JDM1_1457.

Genes: lpj:JDM1_1457, lpt:zj316_0626, lpl:lp_2051, lpl:lp_1602, sth:STH903, lpl:lp_1066, lpl:lp_1134, lpl:lp_1067, azz:DEW08_08080, lpl:lp_1732, sth:STH1670, lpt:zj316_0610, lpt:zj316_1725